A KEGG organism pathway
Organism: Enterobacter sp. ODB01 (Prokaryotes > Bacteria > Enterobacteria > Enterobacter)
The steps and any description are KEGG's general ones. This genome's genes are matched to them by orthology.

[Reactions]
- 3-Oxo-OPC8-CoA => OPC6-CoA. OPC6-CoA + Acetyl-CoA <=> CoA + 3-Oxo-OPC8-CoA (R07891, EC 2.3.1.16). Catalysed by acetyl-CoA acyltransferase: fadA (A4308_06050), fadI (A4308_20410).
- 3-Oxo-OPC6-CoA => OPC4-CoA. OPC4-CoA + Acetyl-CoA <=> CoA + 3-Oxo-OPC6-CoA (R07895, EC 2.3.1.16). Catalysed by acetyl-CoA acyltransferase: fadA, fadI.
- 3-Oxo-OPC4-CoA => (+)-7-Isojasmonic acid CoA. (+)-7-Isojasmonic acid CoA + Acetyl-CoA <=> CoA + 3-Oxo-OPC4-CoA (R07899, EC 2.3.1.16). Catalysed by acetyl-CoA acyltransferase: fadA, fadI.
- Phosphatidylcholine => (9Z,12Z,15Z)-Octadecatrienoic acid. Phosphatidylcholine + H2O <=> 1-Acyl-sn-glycero-3-phosphocholine + (9Z,12Z,15Z)-Octadecatrienoic acid (R07859, EC 3.1.1.4). Catalysed by phospholipase A1/A2: A4308_06200.
- Phosphatidylcholine => (9Z,12Z,15Z)-Octadecatrienoic acid. Phosphatidylcholine + H2O <=> 2-Acyl-sn-glycero-3-phosphocholine + (9Z,12Z,15Z)-Octadecatrienoic acid (R07860, EC 3.1.1.32). Catalysed by phospholipase A1/A2: A4308_06200.

Name of this pathway: alpha-Linolenic acid metabolism - Enterobacter sp. ODB01
KEGG pathway end00592
Class: Metabolism > Lipid metabolism
